Transport reactions in Homo sapiens (part 6 of 21)
Subsystem of blankName (saracardoso/Metabolic_Models), a genome-scale metabolic model of Homo sapiens. It holds 4034 reactions and 586 genes.

836. MAR05970
   histidine [extracellular] + isoleucine [cytosol] -> histidine [cytosol] + isoleucine [extracellular]
   Genes: SLC7A9 and SLC7A6 and SLC3A1
   Evidence: PMID 14770309, 14770310 Closed in the default model.

837. MAR06303
   H+ [cytosol] + histidine [cytosol] + lysine [mitochondria] -> H+ [mitochondria] + histidine [mitochondria] + lysine [cytosol]
   Genes: SLC25A2
   Evidence: PMID 14598172 Closed in the default model.

838. MAR06304
   histidine [mitochondria] + lysine [cytosol] + H+ [inner mitochondria] -> H+ [mitochondria] + histidine [cytosol] + lysine [mitochondria]
   Genes: SLC25A2
   Evidence: PMID 14598172 Closed in the default model.

839. MAR06313
   H+ [cytosol] + histidine [cytosol] + ornithine [mitochondria] -> H+ [mitochondria] + histidine [mitochondria] + ornithine [cytosol]
   Genes: SLC25A15 or SLC25A2
   Evidence: PMID 14598172 Closed in the default model.

840. MAR06314
   histidine [mitochondria] + ornithine [cytosol] + H+ [inner mitochondria] -> H+ [mitochondria] + histidine [cytosol] + ornithine [mitochondria]
   Genes: SLC25A15 or SLC25A2
   Evidence: PMID 14598172 Closed in the default model.

841. MAR06316
   citrulline [mitochondria] + histidine [cytosol] + H+ [inner mitochondria] -> citrulline [cytosol] + H+ [mitochondria] + histidine [mitochondria]
   Genes: SLC25A2
   Evidence: PMID 14598172 Closed in the default model.

842. MAR05881
   citrulline [cytosol] + Na+ [extracellular] + proline [extracellular] -> citrulline [extracellular] + Na+ [cytosol] + proline [cytosol]
   Genes: SLC7A6
   Evidence: PMID 14770309, 14770310 Closed in the default model.

843. MAR05983
   citrulline [extracellular] + valine [cytosol] -> citrulline [cytosol] + valine [extracellular]
   Genes: SLC7A9 and SLC7A6 and SLC3A1
   Evidence: PMID 14770309, 14770310 Closed in the default model.

844. MAR05891
   citrulline [cytosol] + Na+ [extracellular] + valine [extracellular] -> citrulline [extracellular] + Na+ [cytosol] + valine [cytosol]
   Genes: SLC7A6
   Evidence: PMID 14770309, 14770310 Closed in the default model.

845. MAR05984
   citrulline [extracellular] + threonine [cytosol] -> citrulline [cytosol] + threonine [extracellular]
   Genes: SLC7A9 and SLC7A6 and SLC3A1
   Evidence: PMID 14770309, 14770310 Closed in the default model.

846. MAR05896
   citrulline [cytosol] + Na+ [extracellular] + threonine [extracellular] -> citrulline [extracellular] + Na+ [cytosol] + threonine [cytosol]
   Genes: SLC7A6
   Evidence: PMID 14770309, 14770310 Closed in the default model.

847. MAR05985
   citrulline [extracellular] + homoserine [cytosol] -> citrulline [cytosol] + homoserine [extracellular]
   Genes: SLC7A9 and SLC7A6 and SLC3A1
   Evidence: PMID 14770309, 14770310 Closed in the default model.

848. MAR05901
   citrulline [cytosol] + homoserine [extracellular] + Na+ [extracellular] -> citrulline [extracellular] + homoserine [cytosol] + Na+ [cytosol]
   Genes: SLC7A6
   Evidence: PMID 14770309, 14770310 Closed in the default model.

849. MAR05986
   citrulline [extracellular] + isoleucine [cytosol] -> citrulline [cytosol] + isoleucine [extracellular]
   Genes: SLC7A9 and SLC7A6 and SLC3A1
   Evidence: PMID 14770309, 14770310 Closed in the default model.

850. MAR05906
   citrulline [cytosol] + isoleucine [extracellular] + Na+ [extracellular] -> citrulline [extracellular] + isoleucine [cytosol] + Na+ [cytosol]
   Genes: SLC7A6
   Evidence: PMID 14770309, 14770310 Closed in the default model.

851. MAR05092
   isoleucine [cytosol] -> isoleucine [extracellular]
   Genes: (SLC7A8 and SLC3A2) or SLC7A2 or SLC7A5 or SLC36A1 or SLC7A1 or SLC43A1 or SLC7A7 or SLC7A3 or SLC43A2
   Evidence: PMID 12930836, 16288981, 911815, 10049700, 10574970, 11389679, 11557028, 11564694, 12824232, 14574404 Closed in the default model.

852. MAR05316
   isoleucine [extracellular] + Na+ [extracellular] -> isoleucine [cytosol] + Na+ [cytosol]
   Genes: SLC6A15 or SLC6A19 or SLC6A14
   Evidence: PMID 12930836, 17322374 Closed in the default model.

853. MAR05511
   isoleucine [cytosol] + serine [extracellular] <-> isoleucine [extracellular] + serine [cytosol]
   Genes: SLC7A5
   Evidence: PMID 14770309, 14770310

854. MAR05522
   isoleucine [cytosol] + methionine [extracellular] <-> isoleucine [extracellular] + methionine [cytosol]
   Genes: SLC7A5
   Evidence: PMID 14770309, 14770310

855. MAR05549
   isoleucine [cytosol] + tyrosine [extracellular] <-> isoleucine [extracellular] + tyrosine [cytosol]
   Genes: SLC7A5
   Evidence: PMID 14770309, 14770310

856. MAR05562
   isoleucine [cytosol] + leucine [extracellular] <-> isoleucine [extracellular] + leucine [cytosol]
   Genes: SLC7A5
   Evidence: PMID 14770309, 14770310

857. MAR05567
   isoleucine [cytosol] + proline [extracellular] <-> isoleucine [extracellular] + proline [cytosol]
   Genes: SLC7A5
   Evidence: PMID 14770309, 14770310

858. MAR05574
   isoleucine [cytosol] + valine [extracellular] <-> isoleucine [extracellular] + valine [cytosol]
   Genes: SLC7A5
   Evidence: PMID 14770309, 14770310

859. MAR05576
   isoleucine [cytosol] + threonine [extracellular] <-> isoleucine [extracellular] + threonine [cytosol]
   Genes: SLC7A5
   Evidence: PMID 14770309, 14770310

860. MAR05577
   homoserine [cytosol] + isoleucine [extracellular] <-> homoserine [extracellular] + isoleucine [cytosol]
   Genes: SLC7A5
   Evidence: PMID 14770309, 14770310

861. MAR05510
   homoserine [cytosol] + serine [extracellular] <-> homoserine [extracellular] + serine [cytosol]
   Genes: SLC7A5
   Evidence: PMID 14770309, 14770310

862. MAR05521
   homoserine [cytosol] + methionine [extracellular] <-> homoserine [extracellular] + methionine [cytosol]
   Genes: SLC7A5
   Evidence: PMID 14770309, 14770310

863. MAR05548
   homoserine [cytosol] + tyrosine [extracellular] <-> homoserine [extracellular] + tyrosine [cytosol]
   Genes: SLC7A5
   Evidence: PMID 14770309, 14770310

864. MAR05561
   homoserine [cytosol] + leucine [extracellular] <-> homoserine [extracellular] + leucine [cytosol]
   Genes: SLC7A5
   Evidence: PMID 14770309, 14770310

865. MAR05566
   homoserine [cytosol] + proline [extracellular] <-> homoserine [extracellular] + proline [cytosol]
   Genes: SLC7A5
   Evidence: PMID 14770309, 14770310

866. MAR05573
   homoserine [cytosol] + valine [extracellular] <-> homoserine [extracellular] + valine [cytosol]
   Genes: SLC7A5
   Evidence: PMID 14770309, 14770310

867. MAR05575
   homoserine [cytosol] + threonine [extracellular] <-> homoserine [extracellular] + threonine [cytosol]
   Genes: SLC7A5
   Evidence: PMID 14770309, 14770310

868. MAR05800
   homoserine [extracellular] + Na+ [extracellular] + serine [cytosol] -> homoserine [cytosol] + Na+ [cytosol] + serine [extracellular]
   Genes: SLC7A6
   Evidence: PMID 14770309, 14770310 Closed in the default model.

869. MAR05441
   homoserine [cytosol] -> homoserine [extracellular]
   Genes: SLC43A1
   Evidence: PMID 12930836, 16288981, 911815, 10049700, 10574970, 11389679, 11557028, 11564694, 12824232, 14574404 Closed in the default model.

870. MAR05801
   homoserine [extracellular] + methionine [cytosol] + Na+ [extracellular] -> homoserine [cytosol] + methionine [extracellular] + Na+ [cytosol]
   Genes: SLC7A6
   Evidence: PMID 14770309, 14770310 Closed in the default model.

871. MAR05531
   homoserine [cytosol] + tryptophan [extracellular] -> homoserine [extracellular] + tryptophan [cytosol]
   Genes: SLC7A5 or ABCA1
   Evidence: PMID 14770309, 14770310 Closed in the default model.

872. MAR05802
   homoserine [extracellular] + Na+ [extracellular] + tryptophan [cytosol] -> homoserine [cytosol] + Na+ [cytosol] + tryptophan [extracellular]
   Genes: SLC7A6
   Evidence: PMID 14770309, 14770310 Closed in the default model.

873. MAR05540
   homoserine [cytosol] + phenylalanine [extracellular] -> homoserine [extracellular] + phenylalanine [cytosol]
   Genes: SLC7A5 or ABCA1
   Evidence: PMID 14770309, 14770310 Closed in the default model.

874. MAR05803
   homoserine [extracellular] + Na+ [extracellular] + phenylalanine [cytosol] -> homoserine [cytosol] + Na+ [cytosol] + phenylalanine [extracellular]
   Genes: SLC7A6
   Evidence: PMID 14770309, 14770310 Closed in the default model.

875. MAR05645
   homoserine [cytosol] + Na+ [extracellular] + serine [extracellular] -> homoserine [extracellular] + Na+ [cytosol] + serine [cytosol]
   Genes: SLC7A6 or SLC7A5
   Evidence: PMID 14770309, 14770310 Closed in the default model.

876. MAR05804
   homoserine [extracellular] + Na+ [extracellular] + tyrosine [cytosol] -> homoserine [cytosol] + Na+ [cytosol] + tyrosine [extracellular]
   Genes: SLC7A6
   Evidence: PMID 14770309, 14770310 Closed in the default model.

877. MAR05660
   homoserine [cytosol] + methionine [extracellular] + Na+ [extracellular] -> homoserine [extracellular] + methionine [cytosol] + Na+ [cytosol]
   Genes: SLC7A6 or SLC7A5
   Evidence: PMID 14770309, 14770310 Closed in the default model.

878. MAR05806
   homoserine [extracellular] + leucine [cytosol] + Na+ [extracellular] -> homoserine [cytosol] + leucine [extracellular] + Na+ [cytosol]
   Genes: SLC7A6
   Evidence: PMID 14770309, 14770310 Closed in the default model.

879. MAR05675
   homoserine [cytosol] + Na+ [extracellular] + tryptophan [extracellular] -> homoserine [extracellular] + Na+ [cytosol] + tryptophan [cytosol]
   Genes: SLC7A6 or SLC7A5
   Evidence: PMID 14770309, 14770310 Closed in the default model.

880. MAR05807
   homoserine [extracellular] + Na+ [extracellular] + proline [cytosol] -> homoserine [cytosol] + Na+ [cytosol] + proline [extracellular]
   Genes: SLC7A6
   Evidence: PMID 14770309, 14770310 Closed in the default model.

881. MAR05690
   homoserine [cytosol] + Na+ [extracellular] + phenylalanine [extracellular] -> homoserine [extracellular] + Na+ [cytosol] + phenylalanine [cytosol]
   Genes: SLC7A6
   Evidence: PMID 14770309, 14770310 Closed in the default model.

882. MAR05809
   homoserine [extracellular] + Na+ [extracellular] + valine [cytosol] -> homoserine [cytosol] + Na+ [cytosol] + valine [extracellular]
   Genes: SLC7A6
   Evidence: PMID 14770309, 14770310 Closed in the default model.

883. MAR05705
   homoserine [cytosol] + Na+ [extracellular] + tyrosine [extracellular] -> homoserine [extracellular] + Na+ [cytosol] + tyrosine [cytosol]
   Genes: SLC7A6
   Evidence: PMID 14770309, 14770310 Closed in the default model.

884. MAR05810
   homoserine [extracellular] + Na+ [extracellular] + threonine [cytosol] -> homoserine [cytosol] + Na+ [cytosol] + threonine [extracellular]
   Genes: SLC7A6
   Evidence: PMID 14770309, 14770310 Closed in the default model.

885. MAR05735
   homoserine [cytosol] + leucine [extracellular] + Na+ [extracellular] -> homoserine [extracellular] + leucine [cytosol] + Na+ [cytosol]
   Genes: SLC7A6
   Evidence: PMID 14770309, 14770310 Closed in the default model.

886. MAR05811
   homoserine [extracellular] + isoleucine [cytosol] + Na+ [extracellular] -> homoserine [cytosol] + isoleucine [extracellular] + Na+ [cytosol]
   Genes: SLC7A6
   Evidence: PMID 14770309, 14770310 Closed in the default model.

887. MAR05750
   homoserine [cytosol] + Na+ [extracellular] + proline [extracellular] -> homoserine [extracellular] + Na+ [cytosol] + proline [cytosol]
   Genes: SLC7A6
   Evidence: PMID 14770309, 14770310 Closed in the default model.

888. MAR05897
   homoserine [extracellular] + lysine [cytosol] + Na+ [extracellular] -> homoserine [cytosol] + lysine [extracellular] + Na+ [cytosol]
   Genes: SLC7A6
   Evidence: PMID 14770309, 14770310 Closed in the default model.

889. MAR05780
   homoserine [cytosol] + Na+ [extracellular] + valine [extracellular] -> homoserine [extracellular] + Na+ [cytosol] + valine [cytosol]
   Genes: SLC7A6
   Evidence: PMID 14770309, 14770310 Closed in the default model.

890. MAR05899
   homoserine [extracellular] + Na+ [extracellular] + ornithine [cytosol] -> homoserine [cytosol] + Na+ [cytosol] + ornithine [extracellular]
   Genes: SLC7A6
   Evidence: PMID 14770309, 14770310 Closed in the default model.

891. MAR05795
   homoserine [cytosol] + Na+ [extracellular] + threonine [extracellular] -> homoserine [extracellular] + Na+ [cytosol] + threonine [cytosol]
   Genes: SLC7A6
   Evidence: PMID 14770309, 14770310 Closed in the default model.

892. MAR06379
   homoserine [extracellular] + Na+ [extracellular] -> homoserine [cytosol] + Na+ [cytosol]
   Genes: SLC7A2 or SLC7A1 or SLC7A3
   Evidence: PMID 12845534, 10823827, 11452978, 15632147 Closed in the default model.

893. MAR05826
   homoserine [cytosol] + isoleucine [extracellular] + Na+ [extracellular] -> homoserine [extracellular] + isoleucine [cytosol] + Na+ [cytosol]
   Genes: SLC7A6
   Evidence: PMID 14770309, 14770310 Closed in the default model.

894. MAR06383
   H+ [cytosol] + homoserine [extracellular] + Na+ [extracellular] -> H+ [extracellular] + homoserine [cytosol] + Na+ [cytosol]
   Genes: SLC7A2 or SLC7A1 or SLC7A3
   Evidence: PMID 12845534 Closed in the default model.

895. MAR05921
   homoserine [cytosol] + lysine [extracellular] -> homoserine [extracellular] + lysine [cytosol]
   Genes: SLC7A9 and SLC7A6 and SLC3A1
   Evidence: PMID 14770309, 14770310 Closed in the default model.

896. MAR05579
   lysine [cytosol] + ornithine [extracellular] -> lysine [extracellular] + ornithine [cytosol]
   Genes: SLC7A6 or SLC7A5
   Evidence: PMID 14770309, 14770310 Closed in the default model.

897. MAR05071
   lysine [extracellular] -> lysine [cytosol]
   Genes: SLC7A2 or SLC38A4 or SLC7A1 or SLC7A3
   Evidence: PMID 17466261, 7718542, 10049700, 10072483, 10391915, 10574970, 11004451, 11311135, 11389679, 11557028, 11564694, 11742812, 11827462, 12117417, 12824232, 14574404, 14770310, 7690540, 9751058, 9759917, 12883891, 16288981, 1904693, 4424190, 6432599, 9868191, 15465786, 16082501 Closed in the default model.

898. MAR05842
   lysine [cytosol] + Na+ [extracellular] + serine [extracellular] -> lysine [extracellular] + Na+ [cytosol] + serine [cytosol]
   Genes: SLC7A6 or SLC3A1 or SLC7A7
   Evidence: PMID 14770309, 14770310 Closed in the default model.

899. MAR05910
   lysine [extracellular] + serine [cytosol] -> lysine [cytosol] + serine [extracellular]
   Genes: SLC7A9 and SLC7A6 and SLC3A1
   Evidence: PMID 14770309, 14770310 Closed in the default model.

900. MAR05847
   lysine [cytosol] + methionine [extracellular] + Na+ [extracellular] -> lysine [extracellular] + methionine [cytosol] + Na+ [cytosol]
   Genes: SLC7A6
   Evidence: PMID 14770309, 14770310 Closed in the default model.

901. MAR05911
   lysine [extracellular] + methionine [cytosol] -> lysine [cytosol] + methionine [extracellular]
   Genes: SLC7A9 and SLC7A6 and SLC3A1
   Evidence: PMID 14770309, 14770310 Closed in the default model.

902. MAR05852
   lysine [cytosol] + Na+ [extracellular] + tryptophan [extracellular] -> lysine [extracellular] + Na+ [cytosol] + tryptophan [cytosol]
   Genes: SLC7A6
   Evidence: PMID 14770309, 14770310 Closed in the default model.

903. MAR05912
   lysine [extracellular] + tryptophan [cytosol] -> lysine [cytosol] + tryptophan [extracellular]
   Genes: SLC7A9 and SLC7A6 and SLC3A1
   Evidence: PMID 14770309, 14770310 Closed in the default model.

904. MAR05857
   lysine [cytosol] + Na+ [extracellular] + phenylalanine [extracellular] -> lysine [extracellular] + Na+ [cytosol] + phenylalanine [cytosol]
   Genes: SLC7A6
   Evidence: PMID 14770309, 14770310 Closed in the default model.

905. MAR05913
   lysine [extracellular] + phenylalanine [cytosol] -> lysine [cytosol] + phenylalanine [extracellular]
   Genes: SLC7A9 and SLC7A6 and SLC3A1
   Evidence: PMID 14770309, 14770310 Closed in the default model.

906. MAR05862
   lysine [cytosol] + Na+ [extracellular] + tyrosine [extracellular] -> lysine [extracellular] + Na+ [cytosol] + tyrosine [cytosol]
   Genes: SLC7A6
   Evidence: PMID 14770309, 14770310 Closed in the default model.

907. MAR05914
   lysine [extracellular] + tyrosine [cytosol] -> lysine [cytosol] + tyrosine [extracellular]
   Genes: SLC7A9 and SLC7A6 and SLC3A1
   Evidence: PMID 14770309, 14770310 Closed in the default model.

908. MAR05872
   leucine [extracellular] + lysine [cytosol] + Na+ [extracellular] -> leucine [cytosol] + lysine [extracellular] + Na+ [cytosol]
   Genes: SLC7A6
   Evidence: PMID 14770309, 14770310 Closed in the default model.

909. MAR05085
   leucine [cytosol] -> leucine [extracellular]
   Genes: (SLC7A8 and SLC3A2) or SLC7A2 or SLC7A5 or SLC36A1 or SLC7A1 or SLC43A1 or SLC7A7 or SLC7A3 or SLC43A2
   Evidence: PMID 12930836, 16288981, 911815, 10049700, 10574970, 11389679, 11557028, 11564694, 12824232, 14574404 Closed in the default model.

910. MAR05315
   leucine [extracellular] + Na+ [extracellular] -> leucine [cytosol] + Na+ [cytosol]
   Genes: SLC7A2 or SLC6A15 or SLC38A1 or SLC38A2 or SLC38A4 or SLC7A1 or SLC7A3 or SLC3A2 or SLC6A19 or SLC6A14
   Evidence: PMID 12930836, 17322374 Closed in the default model.

911. MAR05505
   leucine [cytosol] + serine [extracellular] <-> leucine [extracellular] + serine [cytosol]
   Genes: SLC7A5
   Evidence: PMID 14770309, 14770310

912. MAR05516
   leucine [cytosol] + methionine [extracellular] <-> leucine [extracellular] + methionine [cytosol]
   Genes: SLC7A5 and SLC3A2
   Evidence: PMID 14770309, 14770310

913. MAR05526
   leucine [cytosol] + tryptophan [extracellular] <-> leucine [extracellular] + tryptophan [cytosol]
   Genes: SLC7A5
   Evidence: PMID 14770309, 14770310

914. MAR05543
   leucine [cytosol] + tyrosine [extracellular] <-> leucine [extracellular] + tyrosine [cytosol]
   Genes: SLC7A5
   Evidence: PMID 14770309, 14770310

915. MAR05557
   leucine [cytosol] + proline [extracellular] <-> leucine [extracellular] + proline [cytosol]
   Genes: SLC7A5
   Evidence: PMID 14770309, 14770310

916. MAR05559
   leucine [cytosol] + valine [extracellular] <-> leucine [extracellular] + valine [cytosol]
   Genes: SLC7A5
   Evidence: PMID 14770309, 14770310

917. MAR05560
   leucine [cytosol] + threonine [extracellular] <-> leucine [extracellular] + threonine [cytosol]
   Genes: SLC7A5
   Evidence: PMID 14770309, 14770310

918. MAR05725
   leucine [extracellular] + Na+ [extracellular] + serine [cytosol] -> leucine [cytosol] + Na+ [cytosol] + serine [extracellular]
   Genes: SLC7A6
   Evidence: PMID 14770309, 14770310 Closed in the default model.

919. MAR05535
   leucine [cytosol] + phenylalanine [extracellular] -> leucine [extracellular] + phenylalanine [cytosol]
   Genes: SLC7A5 or ABCA1
   Evidence: PMID 14770309, 14770310 Closed in the default model.

920. MAR05726
   leucine [extracellular] + methionine [cytosol] + Na+ [extracellular] -> leucine [cytosol] + methionine [extracellular] + Na+ [cytosol]
   Genes: SLC7A6
   Evidence: PMID 14770309, 14770310 Closed in the default model.

921. MAR05640
   leucine [cytosol] + Na+ [extracellular] + serine [extracellular] -> leucine [extracellular] + Na+ [cytosol] + serine [cytosol]
   Genes: SLC7A6 or SLC7A5
   Evidence: PMID 14770309, 14770310 Closed in the default model.

922. MAR05727
   leucine [extracellular] + Na+ [extracellular] + tryptophan [cytosol] -> leucine [cytosol] + Na+ [cytosol] + tryptophan [extracellular]
   Genes: SLC7A6
   Evidence: PMID 14770309, 14770310 Closed in the default model.

923. MAR05655
   leucine [cytosol] + methionine [extracellular] + Na+ [extracellular] -> leucine [extracellular] + methionine [cytosol] + Na+ [cytosol]
   Genes: SLC7A6 or SLC7A5
   Evidence: PMID 14770309, 14770310 Closed in the default model.

924. MAR05728
   leucine [extracellular] + Na+ [extracellular] + phenylalanine [cytosol] -> leucine [cytosol] + Na+ [cytosol] + phenylalanine [extracellular]
   Genes: SLC7A6
   Evidence: PMID 14770309, 14770310 Closed in the default model.

925. MAR05670
   leucine [cytosol] + Na+ [extracellular] + tryptophan [extracellular] -> leucine [extracellular] + Na+ [cytosol] + tryptophan [cytosol]
   Genes: SLC7A6 or SLC7A5
   Evidence: PMID 14770309, 14770310 Closed in the default model.

926. MAR05729
   leucine [extracellular] + Na+ [extracellular] + tyrosine [cytosol] -> leucine [cytosol] + Na+ [cytosol] + tyrosine [extracellular]
   Genes: SLC7A6
   Evidence: PMID 14770309, 14770310 Closed in the default model.

927. MAR05685
   leucine [cytosol] + Na+ [extracellular] + phenylalanine [extracellular] -> leucine [extracellular] + Na+ [cytosol] + phenylalanine [cytosol]
   Genes: SLC7A6
   Evidence: PMID 14770309, 14770310 Closed in the default model.

928. MAR05731
   leucine [extracellular] + Na+ [extracellular] + proline [cytosol] -> leucine [cytosol] + Na+ [cytosol] + proline [extracellular]
   Genes: SLC7A6
   Evidence: PMID 14770309, 14770310 Closed in the default model.

929. MAR05700
   leucine [cytosol] + Na+ [extracellular] + tyrosine [extracellular] -> leucine [extracellular] + Na+ [cytosol] + tyrosine [cytosol]
   Genes: SLC7A6
   Evidence: PMID 14770309, 14770310 Closed in the default model.

930. MAR05733
   leucine [extracellular] + Na+ [extracellular] + valine [cytosol] -> leucine [cytosol] + Na+ [cytosol] + valine [extracellular]
   Genes: SLC7A6
   Evidence: PMID 14770309, 14770310 Closed in the default model.

931. MAR05746
   leucine [cytosol] + Na+ [extracellular] + proline [extracellular] -> leucine [extracellular] + Na+ [cytosol] + proline [cytosol]
   Genes: SLC7A6
   Evidence: PMID 14770309, 14770310 Closed in the default model.

932. MAR05734
   leucine [extracellular] + Na+ [extracellular] + threonine [cytosol] -> leucine [cytosol] + Na+ [cytosol] + threonine [extracellular]
   Genes: SLC7A6
   Evidence: PMID 14770309, 14770310 Closed in the default model.

933. MAR05776
   leucine [cytosol] + Na+ [extracellular] + valine [extracellular] -> leucine [extracellular] + Na+ [cytosol] + valine [cytosol]
   Genes: SLC7A6
   Evidence: PMID 14770309, 14770310 Closed in the default model.

934. MAR05736
   isoleucine [cytosol] + leucine [extracellular] + Na+ [extracellular] -> isoleucine [extracellular] + leucine [cytosol] + Na+ [cytosol]
   Genes: SLC7A6
   Evidence: PMID 14770309, 14770310 Closed in the default model.

935. MAR05815
   isoleucine [extracellular] + Na+ [extracellular] + serine [cytosol] -> isoleucine [cytosol] + Na+ [cytosol] + serine [extracellular]
   Genes: SLC7A6
   Evidence: PMID 14770309, 14770310 Closed in the default model.

936. MAR05532
   isoleucine [cytosol] + tryptophan [extracellular] -> isoleucine [extracellular] + tryptophan [cytosol]
   Genes: SLC7A5 or ABCA1
   Evidence: PMID 14770309, 14770310 Closed in the default model.

937. MAR05816
   isoleucine [extracellular] + methionine [cytosol] + Na+ [extracellular] -> isoleucine [cytosol] + methionine [extracellular] + Na+ [cytosol]
   Genes: SLC7A6
   Evidence: PMID 14770309, 14770310 Closed in the default model.

938. MAR05541
   isoleucine [cytosol] + phenylalanine [extracellular] -> isoleucine [extracellular] + phenylalanine [cytosol]
   Genes: SLC7A5 or ABCA1
   Evidence: PMID 14770309, 14770310 Closed in the default model.

939. MAR05817
   isoleucine [extracellular] + Na+ [extracellular] + tryptophan [cytosol] -> isoleucine [cytosol] + Na+ [cytosol] + tryptophan [extracellular]
   Genes: SLC7A6
   Evidence: PMID 14770309, 14770310 Closed in the default model.

940. MAR05646
   isoleucine [cytosol] + Na+ [extracellular] + serine [extracellular] -> isoleucine [extracellular] + Na+ [cytosol] + serine [cytosol]
   Genes: SLC7A6 or SLC7A5
   Evidence: PMID 14770309, 14770310 Closed in the default model.

941. MAR05818
   isoleucine [extracellular] + Na+ [extracellular] + phenylalanine [cytosol] -> isoleucine [cytosol] + Na+ [cytosol] + phenylalanine [extracellular]
   Genes: SLC7A6
   Evidence: PMID 14770309, 14770310 Closed in the default model.

942. MAR05661
   isoleucine [cytosol] + methionine [extracellular] + Na+ [extracellular] -> isoleucine [extracellular] + methionine [cytosol] + Na+ [cytosol]
   Genes: SLC7A6 or SLC7A5
   Evidence: PMID 14770309, 14770310 Closed in the default model.

943. MAR05819
   isoleucine [extracellular] + Na+ [extracellular] + tyrosine [cytosol] -> isoleucine [cytosol] + Na+ [cytosol] + tyrosine [extracellular]
   Genes: SLC7A6
   Evidence: PMID 14770309, 14770310 Closed in the default model.

944. MAR05676
   isoleucine [cytosol] + Na+ [extracellular] + tryptophan [extracellular] -> isoleucine [extracellular] + Na+ [cytosol] + tryptophan [cytosol]
   Genes: SLC7A6 or SLC7A5
   Evidence: PMID 14770309, 14770310 Closed in the default model.

945. MAR05821
   isoleucine [extracellular] + leucine [cytosol] + Na+ [extracellular] -> isoleucine [cytosol] + leucine [extracellular] + Na+ [cytosol]
   Genes: SLC7A6
   Evidence: PMID 14770309, 14770310 Closed in the default model.

946. MAR05691
   isoleucine [cytosol] + Na+ [extracellular] + phenylalanine [extracellular] -> isoleucine [extracellular] + Na+ [cytosol] + phenylalanine [cytosol]
   Genes: SLC7A6
   Evidence: PMID 14770309, 14770310 Closed in the default model.

947. MAR05822
   isoleucine [extracellular] + Na+ [extracellular] + proline [cytosol] -> isoleucine [cytosol] + Na+ [cytosol] + proline [extracellular]
   Genes: SLC7A6
   Evidence: PMID 14770309, 14770310 Closed in the default model.

948. MAR05706
   isoleucine [cytosol] + Na+ [extracellular] + tyrosine [extracellular] -> isoleucine [extracellular] + Na+ [cytosol] + tyrosine [cytosol]
   Genes: SLC7A6
   Evidence: PMID 14770309, 14770310 Closed in the default model.

949. MAR05824
   isoleucine [extracellular] + Na+ [extracellular] + valine [cytosol] -> isoleucine [cytosol] + Na+ [cytosol] + valine [extracellular]
   Genes: SLC7A6
   Evidence: PMID 14770309, 14770310 Closed in the default model.

950. MAR05751
   isoleucine [cytosol] + Na+ [extracellular] + proline [extracellular] -> isoleucine [extracellular] + Na+ [cytosol] + proline [cytosol]
   Genes: SLC7A6
   Evidence: PMID 14770309, 14770310 Closed in the default model.

951. MAR05825
   isoleucine [extracellular] + Na+ [extracellular] + threonine [cytosol] -> isoleucine [cytosol] + Na+ [cytosol] + threonine [extracellular]
   Genes: SLC7A6
   Evidence: PMID 14770309, 14770310 Closed in the default model.

952. MAR05781
   isoleucine [cytosol] + Na+ [extracellular] + valine [extracellular] -> isoleucine [extracellular] + Na+ [cytosol] + valine [cytosol]
   Genes: SLC7A6
   Evidence: PMID 14770309, 14770310 Closed in the default model.

953. MAR05902
   isoleucine [extracellular] + lysine [cytosol] + Na+ [extracellular] -> isoleucine [cytosol] + lysine [extracellular] + Na+ [cytosol]
   Genes: SLC7A6
   Evidence: PMID 14770309, 14770310 Closed in the default model.

954. MAR05796
   isoleucine [cytosol] + Na+ [extracellular] + threonine [extracellular] -> isoleucine [extracellular] + Na+ [cytosol] + threonine [cytosol]
   Genes: SLC7A6
   Evidence: PMID 14770309, 14770310 Closed in the default model.

955. MAR05904
   isoleucine [extracellular] + Na+ [extracellular] + ornithine [cytosol] -> isoleucine [cytosol] + Na+ [cytosol] + ornithine [extracellular]
   Genes: SLC7A6
   Evidence: PMID 14770309, 14770310 Closed in the default model.

956. MAR05922
   isoleucine [cytosol] + lysine [extracellular] -> isoleucine [extracellular] + lysine [cytosol]
   Genes: SLC7A9 and SLC7A6 and SLC3A1
   Evidence: PMID 14770309, 14770310 Closed in the default model.

957. MAR09594
   chloride [extracellular] + isoleucine [extracellular] + 2 Na+ [extracellular] -> chloride [cytosol] + isoleucine [cytosol] + 2 Na+ [cytosol]
   Genes: SLC6A9 or SLC6A14 Closed in the default model.

958. MAR05954
   isoleucine [cytosol] + ornithine [extracellular] -> isoleucine [extracellular] + ornithine [cytosol]
   Genes: SLC7A9 and SLC7A6 and SLC3A1
   Evidence: PMID 14770309, 14770310 Closed in the default model.

959. Iso-Leucine Transport by B0At3
   chloride [extracellular] + isoleucine [extracellular] + Na+ [extracellular] -> chloride [cytosol] + isoleucine [cytosol] + Na+ [cytosol]
   Genes: CLTRN and SLC6A18 Closed in the default model.

960. MAR05107
   isoleucine [cytosol] + H+ [inner mitochondria] -> H+ [mitochondria] + isoleucine [mitochondria] Closed in the default model.

961. Transport of Isoleucine, Mitochondrial, EC 1.1.1.42
   isoleucine [cytosol] <-> isoleucine [mitochondria]
   Evidence: PMID 11004451

962. MAR05844
   Na+ [extracellular] + ornithine [cytosol] + serine [extracellular] -> Na+ [cytosol] + ornithine [extracellular] + serine [cytosol]
   Genes: SLC7A6
   Evidence: PMID 14770309, 14770310 Closed in the default model.

963. MAR05094
   ornithine [extracellular] -> ornithine [cytosol]
   Genes: SLC7A2 or SLC38A4 or SLC7A1 or SLC7A3
   Evidence: PMID 14770310, 11004451, 15465786, 16082501, 17466261, 7718542, 10049700, 10072483, 10391915, 10574970, 11311135, 11389679, 11557028, 11564694, 11742812, 11827462, 12117417, 12824232, 14574404, 7690540, 9751058, 9759917, 12883891, 16288981, 1904693, 4424190, 6432599, 9868191 Closed in the default model.

964. MAR05849
   methionine [extracellular] + Na+ [extracellular] + ornithine [cytosol] -> methionine [cytosol] + Na+ [cytosol] + ornithine [extracellular]
   Genes: SLC7A6
   Evidence: PMID 14770309, 14770310 Closed in the default model.

965. MAR05073
   methionine [cytosol] -> methionine [extracellular]
   Genes: (SLC7A8 and SLC3A2) or SLC7A2 or SLC7A5 or SLC36A1 or SLC7A1 or SLC43A1 or SLC7A7 or SLC7A3 or SLC43A2
   Evidence: PMID 12930836, 16288981, 911815, 10049700, 10574970, 11389679, 11557028, 11564694, 12824232, 14574404 Closed in the default model.

966. MAR05324
   methionine [extracellular] + Na+ [extracellular] -> methionine [cytosol] + Na+ [cytosol]
   Genes: SLC6A15 or SLC38A1 or SLC38A2 or SLC38A4 or SLC6A19 or SLC22A5 or SLC6A14
   Evidence: PMID 12845534 Closed in the default model.

967. MAR05500
   methionine [cytosol] + serine [extracellular] <-> methionine [extracellular] + serine [cytosol]
   Genes: SLC7A5
   Evidence: PMID 14770309, 14770310

968. MAR05512
   methionine [cytosol] + tryptophan [extracellular] <-> methionine [extracellular] + tryptophan [cytosol]
   Genes: SLC7A5
   Evidence: PMID 14770309, 14770310

969. MAR05513
   methionine [cytosol] + phenylalanine [extracellular] <-> methionine [extracellular] + phenylalanine [cytosol]
   Genes: SLC7A5
   Evidence: PMID 14770309, 14770310

970. MAR05514
   methionine [cytosol] + tyrosine [extracellular] <-> methionine [extracellular] + tyrosine [cytosol]
   Genes: SLC7A5
   Evidence: PMID 14770309, 14770310

971. MAR05517
   methionine [cytosol] + proline [extracellular] <-> methionine [extracellular] + proline [cytosol]
   Genes: SLC7A5
   Evidence: PMID 14770309, 14770310

972. MAR05519
   methionine [cytosol] + valine [extracellular] <-> methionine [extracellular] + valine [cytosol]
   Genes: SLC7A5
   Evidence: PMID 14770309, 14770310

973. MAR05520
   methionine [cytosol] + threonine [extracellular] <-> methionine [extracellular] + threonine [cytosol]
   Genes: SLC7A5
   Evidence: PMID 14770309, 14770310

974. MAR05650
   methionine [extracellular] + Na+ [extracellular] + serine [cytosol] -> methionine [cytosol] + Na+ [cytosol] + serine [extracellular]
   Genes: SLC7A6 or SLC7A5
   Evidence: PMID 14770309, 14770310 Closed in the default model.

975. MAR05635
   methionine [cytosol] + Na+ [extracellular] + serine [extracellular] -> methionine [extracellular] + Na+ [cytosol] + serine [cytosol]
   Genes: SLC7A6 or SLC7A5
   Evidence: PMID 14770309, 14770310 Closed in the default model.

976. MAR05651
   methionine [extracellular] + Na+ [extracellular] + tryptophan [cytosol] -> methionine [cytosol] + Na+ [cytosol] + tryptophan [extracellular]
   Genes: SLC7A6 or SLC7A5
   Evidence: PMID 14770309, 14770310 Closed in the default model.

977. MAR05666
   methionine [cytosol] + Na+ [extracellular] + tryptophan [extracellular] -> methionine [extracellular] + Na+ [cytosol] + tryptophan [cytosol]
   Genes: SLC7A6 or SLC7A5
   Evidence: PMID 14770309, 14770310 Closed in the default model.

978. MAR05652
   methionine [extracellular] + Na+ [extracellular] + phenylalanine [cytosol] -> methionine [cytosol] + Na+ [cytosol] + phenylalanine [extracellular]
   Genes: SLC7A6 or SLC7A5
   Evidence: PMID 14770309, 14770310 Closed in the default model.

979. MAR05681
   methionine [cytosol] + Na+ [extracellular] + phenylalanine [extracellular] -> methionine [extracellular] + Na+ [cytosol] + phenylalanine [cytosol]
   Genes: SLC7A6
   Evidence: PMID 14770309, 14770310 Closed in the default model.

980. MAR05653
   methionine [extracellular] + Na+ [extracellular] + tyrosine [cytosol] -> methionine [cytosol] + Na+ [cytosol] + tyrosine [extracellular]
   Genes: SLC7A6 or SLC7A5
   Evidence: PMID 14770309, 14770310 Closed in the default model.

981. MAR05696
   methionine [cytosol] + Na+ [extracellular] + tyrosine [extracellular] -> methionine [extracellular] + Na+ [cytosol] + tyrosine [cytosol]
   Genes: SLC7A6
   Evidence: PMID 14770309, 14770310 Closed in the default model.

982. MAR05656
   methionine [extracellular] + Na+ [extracellular] + proline [cytosol] -> methionine [cytosol] + Na+ [cytosol] + proline [extracellular]
   Genes: SLC7A6 or SLC7A5
   Evidence: PMID 14770309, 14770310 Closed in the default model.

983. MAR05741
   methionine [cytosol] + Na+ [extracellular] + proline [extracellular] -> methionine [extracellular] + Na+ [cytosol] + proline [cytosol]
   Genes: SLC7A6
   Evidence: PMID 14770309, 14770310 Closed in the default model.

984. MAR05658
   methionine [extracellular] + Na+ [extracellular] + valine [cytosol] -> methionine [cytosol] + Na+ [cytosol] + valine [extracellular]
   Genes: SLC7A6 or SLC7A5
   Evidence: PMID 14770309, 14770310 Closed in the default model.

985. MAR05771
   methionine [cytosol] + Na+ [extracellular] + valine [extracellular] -> methionine [extracellular] + Na+ [cytosol] + valine [cytosol]
   Genes: SLC7A6
   Evidence: PMID 14770309, 14770310 Closed in the default model.

986. MAR05659
   methionine [extracellular] + Na+ [extracellular] + threonine [cytosol] -> methionine [cytosol] + Na+ [cytosol] + threonine [extracellular]
   Genes: SLC7A6 or SLC7A5
   Evidence: PMID 14770309, 14770310 Closed in the default model.

987. MAR05786
   methionine [cytosol] + Na+ [extracellular] + threonine [extracellular] -> methionine [extracellular] + Na+ [cytosol] + threonine [cytosol]
   Genes: SLC7A6
   Evidence: PMID 14770309, 14770310 Closed in the default model.

988. MAR09597
   chloride [extracellular] + methionine [extracellular] + 2 Na+ [extracellular] -> chloride [cytosol] + methionine [cytosol] + 2 Na+ [cytosol]
   Genes: SLC6A9 or SLC6A14 Closed in the default model.

989. MAR05943
   methionine [cytosol] + ornithine [extracellular] -> methionine [extracellular] + ornithine [cytosol]
   Genes: SLC7A9 and SLC7A6 and SLC3A1
   Evidence: PMID 14770309, 14770310 Closed in the default model.

990. Transport of Methionine by Y+Lat1 Or Y+Lat2 with Symporter of H
   arginine [cytosol] + H+ [extracellular] + methionine [extracellular] -> arginine [extracellular] + H+ [cytosol] + methionine [cytosol]
   Genes: (SLC7A6 and SLC3A2) or (SLC7A7 and SLC3A2)
   Evidence: PMID 11546643, 18195088

991. MAR05112
   methionine [cytosol] -> methionine [mitochondria]
   Evidence: PMID 911815, 12930836, 16288981 Closed in the default model.

992. Methionine Transport by B0At3
   chloride [extracellular] + methionine [extracellular] + Na+ [extracellular] -> chloride [cytosol] + methionine [cytosol] + Na+ [cytosol]
   Genes: CLTRN and SLC6A18 Closed in the default model.

993. MAR05854
   Na+ [extracellular] + ornithine [cytosol] + tryptophan [extracellular] -> Na+ [cytosol] + ornithine [extracellular] + tryptophan [cytosol]
   Genes: SLC7A6
   Evidence: PMID 14770309, 14770310 Closed in the default model.

994. MAR05942
   ornithine [extracellular] + serine [cytosol] -> ornithine [cytosol] + serine [extracellular]
   Genes: SLC7A9 and SLC7A6 and SLC3A1
   Evidence: PMID 14770309, 14770310 Closed in the default model.

995. MAR05859
   Na+ [extracellular] + ornithine [cytosol] + phenylalanine [extracellular] -> Na+ [cytosol] + ornithine [extracellular] + phenylalanine [cytosol]
   Genes: SLC7A6
   Evidence: PMID 14770309, 14770310 Closed in the default model.

996. MAR05944
   ornithine [extracellular] + tryptophan [cytosol] -> ornithine [cytosol] + tryptophan [extracellular]
   Genes: SLC7A9 and SLC7A6 and SLC3A1
   Evidence: PMID 14770309, 14770310 Closed in the default model.

997. MAR05864
   Na+ [extracellular] + ornithine [cytosol] + tyrosine [extracellular] -> Na+ [cytosol] + ornithine [extracellular] + tyrosine [cytosol]
   Genes: SLC7A6
   Evidence: PMID 14770309, 14770310 Closed in the default model.

998. MAR05945
   ornithine [extracellular] + phenylalanine [cytosol] -> ornithine [cytosol] + phenylalanine [extracellular]
   Genes: SLC7A9 and SLC7A6 and SLC3A1
   Evidence: PMID 14770309, 14770310 Closed in the default model.

999. MAR05874
   leucine [extracellular] + Na+ [extracellular] + ornithine [cytosol] -> leucine [cytosol] + Na+ [cytosol] + ornithine [extracellular]
   Genes: SLC7A6
   Evidence: PMID 14770309, 14770310 Closed in the default model.

1000. MAR05791
   leucine [cytosol] + Na+ [extracellular] + threonine [extracellular] -> leucine [extracellular] + Na+ [cytosol] + threonine [cytosol]
   Genes: SLC7A6
   Evidence: PMID 14770309, 14770310 Closed in the default model.

1001. MAR09595
   chloride [extracellular] + leucine [extracellular] + 2 Na+ [extracellular] -> chloride [cytosol] + leucine [cytosol] + 2 Na+ [cytosol]
   Genes: SLC6A9 or SLC6A14 Closed in the default model.